Pathway: Metabolic pathways - Mongoliitalea daihaiensis (part 3 of 7)
KEGG pathway mda01100
Organism: Mongoliitalea daihaiensis (Prokaryotes > Bacteria > Bacteroidota > Mongoliitalea)
The steps and any description are KEGG's general ones. This genome's genes are matched to them by orthology.

Astaxanthin biosynthesis, beta-carotene => astaxanthin (module M01044, complete in this genome)
Step 4: Phoenicoxanthin <=> Astaxanthin. Phoenicoxanthin + 2 Reduced ferredoxin + H+ + Oxygen <=> Astaxanthin + 2 Oxidized ferredoxin + H2O (R07572, EC 1.14.15.24). Catalysed by beta-carotene 3-hydroxylase: IPZ59_03485.

dTDP-D-Fuc4NAc biosynthesis, Glc-1P => dTDP-D-Fuc4NAc (module M01025, complete in this genome)
Step 1: D-Glucose 1-phosphate <=> dTDP-glucose. Reaction R02328 (rfbA), as in step 1 of module M00793.
Step 2: dTDP-glucose <=> dTDP-4-oxo-6-deoxy-D-glucose. Reaction R06513 (rfbB), as in step 2 of module M00793.
Step 3: dTDP-4-oxo-6-deoxy-D-glucose <=> dTDP-4-amino-4,6-dideoxy-D-galactose. dTDP-4-amino-4,6-dideoxy-D-galactose + 2-Oxoglutarate <=> dTDP-4-oxo-6-deoxy-D-glucose + L-Glutamate (R04438, EC 2.6.1.59). Catalysed by dTDP-4-amino-4,6-dideoxygalactose transaminase: rffA (IPZ59_15365).
Step 4: dTDP-4-amino-4,6-dideoxy-D-galactose <=> dTDP-4-acetamido-4,6-dideoxy-alpha-D-galactose. Acetyl-CoA + dTDP-4-amino-4,6-dideoxy-D-galactose <=> CoA + dTDP-4-acetamido-4,6-dideoxy-alpha-D-galactose (R10142, EC 2.3.1.210). Catalysed by dTDP-4-amino-4,6-dideoxy-D-galactose acyltransferase: IPZ59_15370.

Zeaxanthin biosynthesis, lycopene => beta-carotene => zeaxanthin (module M01045, complete in this genome)
Step 1: Lycopene <=> gamma-Carotene (R05341, EC 5.5.1.19). Catalysed by lycopene beta-cyclase: IPZ59_03660, IPZ59_15075.
Step 2: gamma-Carotene <=> beta-Carotene (R03824, EC 5.5.1.19). Catalysed by lycopene beta-cyclase: IPZ59_03660, IPZ59_15075.
Step 3: beta-Carotene => beta-Cryptoxanthin. beta-Carotene + 2 Reduced ferredoxin + H+ + Oxygen <=> beta-Cryptoxanthin + 2 Oxidized ferredoxin + H2O (R07558, EC 1.14.15.24). Catalysed by beta-carotene 3-hydroxylase: IPZ59_03485.
Step 4: beta-Cryptoxanthin => Zeaxanthin. beta-Cryptoxanthin + 2 Reduced ferredoxin + H+ + Oxygen <=> Zeaxanthin + 2 Oxidized ferredoxin + H2O (R07559, EC 1.14.15.24). Catalysed by beta-carotene 3-hydroxylase: IPZ59_03485.

Proline biosynthesis, glutamate => proline (module M00015, complete in this genome)
Step 1: L-Glutamate <=> L-Glutamyl 5-phosphate. ATP + L-Glutamate <=> ADP + L-Glutamyl 5-phosphate (R00239, EC 2.7.2.11). Catalysed by glutamate 5-kinase: proB (IPZ59_11995).
Step 2: L-Glutamyl 5-phosphate <=> L-Glutamate 5-semialdehyde. L-Glutamate 5-semialdehyde + Orthophosphate + NADP+ <=> L-Glutamyl 5-phosphate + NADPH + H+ (R03313, EC 1.2.1.41). Catalysed by glutamate-5-semialdehyde dehydrogenase: IPZ59_11990.
Step 3: L-Glutamate 5-semialdehyde <=> (S)-1-Pyrroline-5-carboxylate. L-Glutamate 5-semialdehyde <=> (S)-1-Pyrroline-5-carboxylate + H2O (R03314). Non-enzymatic.
Step 4: (S)-1-Pyrroline-5-carboxylate <=> L-Proline. Reaction R01251 (proC), as in step 3 of module M00972.

Phosphatidylethanolamine (PE) biosynthesis, PA => PS => PE (module M00093, complete in this genome)
Step 1: Phosphatidate <=> CDP-diacylglycerol. CTP + Phosphatidate <=> Diphosphate + CDP-diacylglycerol (R01799, EC 2.7.7.41). Catalysed by phosphatidate cytidylyltransferase: IPZ59_01720.
Step 2: CDP-diacylglycerol <=> Phosphatidylserine. CDP-diacylglycerol + L-Serine <=> CMP + Phosphatidylserine (R01800, EC 2.7.8.8). Catalysed by CDP-diacylglycerol---serine O-phosphatidyltransferase: pssA (IPZ59_10645).
Step 3: Phosphatidylserine <=> Phosphatidylethanolamine. Phosphatidylserine <=> Phosphatidylethanolamine + CO2 (R02055, EC 4.1.1.65). Catalysed by phosphatidylserine decarboxylase: IPZ59_01730.

Phosphate acetyltransferase-acetate kinase pathway, acetyl-CoA => acetate (module M00579, complete in this genome)
Step 1: Acetyl-CoA <=> Acetyl phosphate. Acetyl-CoA + Orthophosphate <=> CoA + Acetyl phosphate (R00230, EC 2.3.1.8). Catalysed by phosphate acetyltransferase: pta (IPZ59_20195).
Step 2: Acetyl phosphate <=> Acetate. ATP + Acetate <=> ADP + Acetyl phosphate (R00315, EC 2.7.2.1). Catalysed by acetate kinase: IPZ59_20190.

GDP-L-Fuc biosynthesis, GDP-Man => GDP-L-Fuc (module M01016, complete in this genome)
Step 1: GDP-mannose <=> GDP-4-dehydro-6-deoxy-D-mannose. GDP-mannose <=> GDP-4-dehydro-6-deoxy-D-mannose + H2O (R00888, EC 4.2.1.47). Catalysed by GDPmannose 4,6-dehydratase: gmd (IPZ59_11015).
Step 2: GDP-4-dehydro-6-deoxy-D-mannose <=> GDP-L-fucose. GDP-L-fucose + NADP+ <=> GDP-4-dehydro-6-deoxy-D-mannose + NADPH + H+ (R05692, EC 1.1.1.271). Catalysed by GDP-L-fucose synthase: IPZ59_11010.

UDP-GlcA/GalA biosynthesis, UDP-Glc => UDP-GlcA => UDP-GalA (module M00999, complete in this genome)
Step 1: UDP-glucose <=> UDP-glucuronate. UDP-glucose + H2O + 2 NAD+ <=> UDP-glucuronate + 2 NADH + 2 H+ (R00286, EC 1.1.1.22). Catalysed by UDPglucose 6-dehydrogenase: IPZ59_11070.
Step 2: UDP-glucuronate <=> UDP-D-galacturonate (R01385, EC 5.1.3.6). Catalysed by UDP-glucuronate 4-epimerase: IPZ59_12100.

beta-Oxidation (module M00087, partly present)
Step 1: Palmitoyl-CoA <=> trans-Hexadec-2-enoyl-CoA. Palmitoyl-CoA + FAD <=> trans-Hexadec-2-enoyl-CoA + FADH2 (R01279, EC 1.3.3.6, 1.3.8.7, 1.3.8.8). Catalysed by acyl-CoA oxidase: IPZ59_04575; acyl-CoA dehydrogenase: IPZ59_15780; long-chain-acyl-CoA dehydrogenase: IPZ59_15015.
Step 2: trans-Hexadec-2-enoyl-CoA <=> (S)-3-Hydroxyhexadecanoyl-CoA. Reaction R04738. No gene is listed for this step.
Step 3: (S)-3-Hydroxyhexadecanoyl-CoA <=> 3-Oxopalmitoyl-CoA. (S)-3-Hydroxyhexadecanoyl-CoA + NAD+ <=> 3-Oxopalmitoyl-CoA + NADH + H+ (R04737, EC 1.1.1.35). Catalysed by 3-hydroxyacyl-CoA dehydrogenase: IPZ59_04760.
Step 4: 3-Oxopalmitoyl-CoA <=> Tetradecanoyl-CoA + Acetyl-CoA. Tetradecanoyl-CoA + Acetyl-CoA <=> CoA + 3-Oxopalmitoyl-CoA (R03991, EC 2.3.1.16). Catalysed by acetyl-CoA acyltransferase: IPZ59_04770.
Step 5: Tetradecanoyl-CoA <=> trans-Tetradec-2-enoyl-CoA. Tetradecanoyl-CoA + FAD <=> trans-Tetradec-2-enoyl-CoA + FADH2 (R03990, EC 1.3.3.6, 1.3.8.7, 1.3.8.8). Catalysed by acyl-CoA oxidase: IPZ59_04575; acyl-CoA dehydrogenase: IPZ59_15780; long-chain-acyl-CoA dehydrogenase: IPZ59_15015.
Step 6: trans-Tetradec-2-enoyl-CoA <=> (S)-3-Hydroxytetradecanoyl-CoA. Reaction R04740. No gene is listed for this step.
Step 7: (S)-3-Hydroxytetradecanoyl-CoA <=> 3-Oxotetradecanoyl-CoA. (S)-3-Hydroxytetradecanoyl-CoA + NAD+ <=> 3-Oxotetradecanoyl-CoA + NADH (R04739, EC 1.1.1.35). Catalysed by 3-hydroxyacyl-CoA dehydrogenase: IPZ59_04760.
Step 8: 3-Oxotetradecanoyl-CoA <=> Lauroyl-CoA + Acetyl-CoA. Lauroyl-CoA + Acetyl-CoA <=> CoA + 3-Oxotetradecanoyl-CoA (R03858, EC 2.3.1.16). Catalysed by acetyl-CoA acyltransferase: IPZ59_04770.
Step 9: Lauroyl-CoA <=> 2-trans-Dodecenoyl-CoA. Lauroyl-CoA + FAD <=> 2-trans-Dodecenoyl-CoA + FADH2 (R03857, EC 1.3.3.6, 1.3.8.7, 1.3.8.8). Catalysed by acyl-CoA oxidase: IPZ59_04575; acyl-CoA dehydrogenase: IPZ59_15780; long-chain-acyl-CoA dehydrogenase: IPZ59_15015.
Step 10: 2-trans-Dodecenoyl-CoA <=> (S)-3-Hydroxydodecanoyl-CoA. Reaction R04170. No gene is listed for this step.
Step 11: (S)-3-Hydroxydodecanoyl-CoA <=> 3-Oxododecanoyl-CoA. (S)-3-Hydroxydodecanoyl-CoA + NAD+ <=> 3-Oxododecanoyl-CoA + NADH + H+ (R04741, EC 1.1.1.35). Catalysed by 3-hydroxyacyl-CoA dehydrogenase: IPZ59_04760.
Step 12: 3-Oxododecanoyl-CoA <=> Decanoyl-CoA + Acetyl-CoA. Decanoyl-CoA + Acetyl-CoA <=> CoA + 3-Oxododecanoyl-CoA (R04742, EC 2.3.1.16). Catalysed by acetyl-CoA acyltransferase: IPZ59_04770.
Step 13: Decanoyl-CoA <=> trans-Dec-2-enoyl-CoA. Decanoyl-CoA + FAD <=> trans-Dec-2-enoyl-CoA + FADH2 (R04754, EC 1.3.3.6, 1.3.8.7, 1.3.8.8). Catalysed by acyl-CoA oxidase: IPZ59_04575; acyl-CoA dehydrogenase: IPZ59_15780; long-chain-acyl-CoA dehydrogenase: IPZ59_15015.
Step 14: trans-Dec-2-enoyl-CoA <=> (S)-Hydroxydecanoyl-CoA. Reaction R04744. No gene is listed for this step.
Step 15: (S)-Hydroxydecanoyl-CoA <=> 3-Oxodecanoyl-CoA. (S)-Hydroxydecanoyl-CoA + NAD+ <=> 3-Oxodecanoyl-CoA + NADH + H+ (R04743, EC 1.1.1.35). Catalysed by 3-hydroxyacyl-CoA dehydrogenase: IPZ59_04760.
Step 16: 3-Oxodecanoyl-CoA <=> Octanoyl-CoA + Acetyl-CoA. Octanoyl-CoA + Acetyl-CoA <=> CoA + 3-Oxodecanoyl-CoA (R03778, EC 2.3.1.16). Catalysed by acetyl-CoA acyltransferase: IPZ59_04770.
Step 17: Octanoyl-CoA <=> trans-Oct-2-enoyl-CoA. Octanoyl-CoA + FAD <=> trans-Oct-2-enoyl-CoA + FADH2 (R03777, EC 1.3.3.6, 1.3.8.7, 1.3.8.8). Catalysed by acyl-CoA oxidase: IPZ59_04575; acyl-CoA dehydrogenase: IPZ59_15780; long-chain-acyl-CoA dehydrogenase: IPZ59_15015.
Step 18: trans-Oct-2-enoyl-CoA <=> (S)-3-Hydroxyoctanoyl-CoA. Reaction R04746. No gene is listed for this step.
Step 19: (S)-3-Hydroxyoctanoyl-CoA <=> 3-Oxooctanoyl-CoA. (S)-3-Hydroxyoctanoyl-CoA + NAD+ <=> 3-Oxooctanoyl-CoA + NADH + H+ (R04745, EC 1.1.1.35). Catalysed by 3-hydroxyacyl-CoA dehydrogenase: IPZ59_04760.
Step 20: 3-Oxooctanoyl-CoA <=> Hexanoyl-CoA + Acetyl-CoA. Hexanoyl-CoA + Acetyl-CoA <=> CoA + 3-Oxooctanoyl-CoA (R04747, EC 2.3.1.16). Catalysed by acetyl-CoA acyltransferase: IPZ59_04770.
Step 21: Hexanoyl-CoA <=> trans-Hex-2-enoyl-CoA. Hexanoyl-CoA + FAD <=> trans-Hex-2-enoyl-CoA + FADH2 (R04751, EC 1.3.3.6, 1.3.8.7, 1.3.8.8). Catalysed by acyl-CoA oxidase: IPZ59_04575; acyl-CoA dehydrogenase: IPZ59_15780; long-chain-acyl-CoA dehydrogenase: IPZ59_15015.
Step 22: trans-Hex-2-enoyl-CoA <=> (S)-Hydroxyhexanoyl-CoA. Reaction R04749. No gene is listed for this step.
Step 23: (S)-Hydroxyhexanoyl-CoA <=> 3-Oxohexanoyl-CoA. (S)-Hydroxyhexanoyl-CoA + NAD+ <=> 3-Oxohexanoyl-CoA + NADH + H+ (R04748, EC 1.1.1.35). Catalysed by 3-hydroxyacyl-CoA dehydrogenase: IPZ59_04760.
Step 24: 3-Oxohexanoyl-CoA <=> Butanoyl-CoA + Acetyl-CoA. Acetyl-CoA + Butanoyl-CoA <=> CoA + 3-Oxohexanoyl-CoA (R01177, EC 2.3.1.16, 2.3.1.9). Catalysed by acetyl-CoA C-acetyltransferase: IPZ59_13945; acetyl-CoA acyltransferase: IPZ59_04770.
Step 25: Butanoyl-CoA <=> Crotonoyl-CoA. Butanoyl-CoA + FAD <=> FADH2 + Crotonoyl-CoA (R01175, EC 1.3.3.6, 1.3.8.7). Catalysed by acyl-CoA oxidase: IPZ59_04575; acyl-CoA dehydrogenase: IPZ59_15780.
Step 26: Crotonoyl-CoA <=> (S)-3-Hydroxybutanoyl-CoA. (S)-3-Hydroxybutanoyl-CoA <=> Crotonoyl-CoA + H2O (R03026, EC 4.2.1.150). Catalysed by short-chain-enoyl-CoA hydratase: IPZ59_10745.
Step 27: (S)-3-Hydroxybutanoyl-CoA <=> Acetoacetyl-CoA. (S)-3-Hydroxybutanoyl-CoA + NAD+ <=> Acetoacetyl-CoA + NADH + H+ (R01975, EC 1.1.1.35). Catalysed by 3-hydroxyacyl-CoA dehydrogenase: IPZ59_04760.
Step 28: Acetoacetyl-CoA <=> Acetyl-CoA. 2 Acetyl-CoA <=> CoA + Acetoacetyl-CoA (R00238, EC 2.3.1.16, 2.3.1.9). Catalysed by acetyl-CoA C-acetyltransferase: IPZ59_13945; acetyl-CoA acyltransferase: IPZ59_04770.

Lysine biosynthesis, succinyl-DAP pathway, aspartate => lysine (module M00016, partly present)
Step 1: L-Aspartate <=> 4-Phospho-L-aspartate. Reaction R00480 (IPZ59_07885, IPZ59_08765, thrA), as in step 1 of module M00017.
Step 2: 4-Phospho-L-aspartate <=> L-Aspartate 4-semialdehyde. Reaction R02291 (IPZ59_02700), as in step 2 of module M00017.
Step 3: L-Aspartate 4-semialdehyde <=> (2S,4S)-4-Hydroxy-2,3,4,5-tetrahydrodipicolinate. Reaction R10147 (IPZ59_11745), as in step 3 of module M00527.
Step 4: (2S,4S)-4-Hydroxy-2,3,4,5-tetrahydrodipicolinate <=> 2,3,4,5-Tetrahydrodipicolinate. Reaction R04198 (dapB), as in step 4 of module M00527. Alternatively: Reaction R04199 (dapB), as in step 4 of module M00527.
Step 5: 2,3,4,5-Tetrahydrodipicolinate <=> N-Succinyl-2-L-amino-6-oxoheptanedioate. Succinyl-CoA + 2,3,4,5-Tetrahydrodipicolinate + H2O <=> CoA + N-Succinyl-2-L-amino-6-oxoheptanedioate (R04365, EC 2.3.1.117). Catalysed by 2,3,4,5-tetrahydropyridine-2,6-dicarboxylate N-succinyltransferase: IPZ59_14955.
Step 6: N-Succinyl-2-L-amino-6-oxoheptanedioate <=> N-Succinyl-LL-2,6-diaminoheptanedioate. N-Succinyl-LL-2,6-diaminoheptanedioate + 2-Oxoglutarate <=> N-Succinyl-2-L-amino-6-oxoheptanedioate + L-Glutamate (R04475, EC 2.6.1.17). Catalysed by acetylornithine/N-succinyldiaminopimelate aminotransferase: IPZ59_13705.
Step 7: N-Succinyl-LL-2,6-diaminoheptanedioate <=> LL-2,6-Diaminoheptanedioate. Reaction R02734. No gene is listed for this step.
Step 8: LL-2,6-Diaminoheptanedioate <=> meso-2,6-Diaminoheptanedioate. Reaction R02735 (IPZ59_03545), as in step 6 of module M00527.
Step 9: meso-2,6-Diaminoheptanedioate <=> L-Lysine. Reaction R00451 (lysA), as in step 7 of module M00527.

Reductive citrate cycle (Arnon-Buchanan cycle) (module M00173, partly present)
Step 1: Acetyl-CoA <=> Pyruvate. Reaction R01196 or R10866. No gene is listed for this step.
Step 2: Pyruvate <=> Phosphoenolpyruvate. ATP + Pyruvate + H2O <=> AMP + Phosphoenolpyruvate + Orthophosphate (R00199, EC 2.7.9.2). Catalysed by pyruvate, water dikinase: IPZ59_19525, ppsA (IPZ59_20180).
Step 3: Phosphoenolpyruvate <=> Oxaloacetate. Orthophosphate + Oxaloacetate <=> H2O + Phosphoenolpyruvate + CO2 (R00345, EC 4.1.1.31). Catalysed by phosphoenolpyruvate carboxylase: IPZ59_14760, IPZ59_16760.
Step 4: Oxaloacetate <=> (S)-Malate. Reaction R00342 (mdh), as in step 10 of module M00009.
Step 5: (S)-Malate <=> Fumarate. Reaction R01082 (fumC), as in step 9 of module M00009.
Step 6: Fumarate <=> Succinate. Reaction R02164 (IPZ59_00720, IPZ59_11870, IPZ59_00715, IPZ59_11865, IPZ59_00725), as in step 8 of module M00009.
Step 7: Succinate <=> Succinyl-CoA. Reaction R00405 (sucD, sucC), as in step 7 of module M00009.
Step 8: Succinyl-CoA <=> 2-Oxoglutarate. Reaction R01197. No gene is listed for this step.
Step 9: 2-Oxoglutarate <=> Isocitrate. Reaction R00267 (IPZ59_10750, IPZ59_19615), as in step 3 of module M00009.
Step 10: Isocitrate <=> cis-Aconitate. Reaction R01900 (IPZ59_18860), as in step 2 of module M00009.
Step 11: cis-Aconitate <=> Citrate. Reaction R01325 (IPZ59_18860), as in step 2 of module M00009.
Step 12: Citrate <=> (3S)-Citryl-CoA. Reaction R01322. No gene is listed for this step.
Step 13: (3S)-Citryl-CoA <=> Oxaloacetate + Acetyl-CoA. Reaction R00354. No gene is listed for this step.

Riboflavin biosynthesis, plants and bacteria, GTP => riboflavin/FMN/FAD (module M00125, partly present)
Step 1: GTP <=> 2,5-Diamino-6-(5-phospho-D-ribosylamino)pyrimidin-4(3H)-one. GTP + 4 H2O <=> Formate + 2,5-Diamino-6-(5-phospho-D-ribosylamino)pyrimidin-4(3H)-one + 2 Orthophosphate (R00425, EC 3.5.4.25). Catalysed by 3,4-dihydroxy 2-butanone 4-phosphate synthase / GTP cyclohydrolase II: IPZ59_17360.
Step 2: 2,5-Diamino-6-(5-phospho-D-ribosylamino)pyrimidin-4(3H)-one <=> 5-Amino-6-(5'-phosphoribosylamino)uracil. 2,5-Diamino-6-(5-phospho-D-ribosylamino)pyrimidin-4(3H)-one + H2O <=> 5-Amino-6-(5'-phosphoribosylamino)uracil + Ammonia (R03459, EC 3.5.4.26). Catalysed by diaminohydroxyphosphoribosylaminopyrimidine deaminase / 5-amino-6-(5-phosphoribosylamino)uracil reductase: ribD (IPZ59_07115).
Step 3: 5-Amino-6-(5'-phosphoribosylamino)uracil <=> 5-Amino-6-(5'-phospho-D-ribitylamino)uracil. 5-Amino-6-(5'-phospho-D-ribitylamino)uracil + NADP+ <=> 5-Amino-6-(5'-phosphoribosylamino)uracil + NADPH + H+ (R03458, EC 1.1.1.193). Catalysed by diaminohydroxyphosphoribosylaminopyrimidine deaminase / 5-amino-6-(5-phosphoribosylamino)uracil reductase: ribD.
Step 4: 5-Amino-6-(5'-phospho-D-ribitylamino)uracil <=> 5-Amino-6-(1-D-ribitylamino)uracil. Reaction R07280. No gene is listed for this step.
Step 5: New starting compound: D-Ribulose 5-phosphate <=> L-3,4-Dihydroxybutan-2-one 4-phosphate. D-Ribulose 5-phosphate <=> L-3,4-Dihydroxybutan-2-one 4-phosphate + Formate (R07281, EC 4.1.99.12). Catalysed by 3,4-dihydroxy 2-butanone 4-phosphate synthase / GTP cyclohydrolase II: IPZ59_17360.
Step 6: 5-Amino-6-(1-D-ribitylamino)uracil + L-3,4-Dihydroxybutan-2-one 4-phosphate <=> 6,7-Dimethyl-8-(D-ribityl)lumazine. 5-Amino-6-(1-D-ribitylamino)uracil + L-3,4-Dihydroxybutan-2-one 4-phosphate <=> 6,7-Dimethyl-8-(D-ribityl)lumazine + 2 H2O + Orthophosphate (R04457, EC 2.5.1.78). Catalysed by 6,7-dimethyl-8-ribityllumazine synthase: IPZ59_07890.
Step 7: 6,7-Dimethyl-8-(D-ribityl)lumazine <=> Riboflavin. 2 6,7-Dimethyl-8-(D-ribityl)lumazine <=> Riboflavin + 5-Amino-6-(1-D-ribitylamino)uracil (R00066, EC 2.5.1.9). Catalysed by riboflavin synthase: IPZ59_16070.
Step 8: Riboflavin <=> FMN. ATP + Riboflavin <=> ADP + FMN (R00549, EC 2.7.1.26). Catalysed by riboflavin kinase / FMN adenylyltransferase: IPZ59_11645.
Step 9: FMN <=> FAD. ATP + FMN <=> Diphosphate + FAD (R00161, EC 2.7.7.2). Catalysed by riboflavin kinase / FMN adenylyltransferase: IPZ59_11645.

Pentose phosphate pathway (Pentose phosphate cycle) (module M00004, partly present)
Step 1: beta-D-Glucose 6-phosphate <=> D-Glucono-1,5-lactone 6-phosphate. Reaction R02736 or R10907. No gene is listed for this step.
Step 2: D-Glucono-1,5-lactone 6-phosphate <=> 6-Phospho-D-gluconate. D-Glucono-1,5-lactone 6-phosphate + H2O <=> 6-Phospho-D-gluconate (R02035, EC 3.1.1.31). Catalysed by 6-phosphogluconolactonase: IPZ59_14720.
Step 3: 6-Phospho-D-gluconate <=> D-Ribulose 5-phosphate. Reaction R01528 or R10221. No gene is listed for this step.
Step 4: D-Ribulose 5-phosphate <=> D-Xylulose 5-phosphate. Reaction R01529 (IPZ59_16040), as in step 4 of module M00007.
Step 5: From the product of step 3: D-Ribulose 5-phosphate <=> D-Ribose 5-phosphate. Reaction R01056 (rpiB), as in step 5 of module M00007.
Step 6: D-Ribose 5-phosphate + D-Xylulose 5-phosphate <=> Sedoheptulose 7-phosphate + D-Glyceraldehyde 3-phosphate. Reaction R01641 (IPZ59_00180, IPZ59_00185, IPZ59_15615, IPZ59_15620), as in step 3 of module M00007.
Step 7: Sedoheptulose 7-phosphate + D-Glyceraldehyde 3-phosphate <=> D-Erythrose 4-phosphate + D-Fructose 6-phosphate. Reaction R08575 (fsa), as in step 2 of module M00007.
Step 8: D-Erythrose 4-phosphate + D-Xylulose 5-phosphate <=> D-Fructose 6-phosphate + D-Glyceraldehyde 3-phosphate. Reaction R01067 (IPZ59_00180, IPZ59_00185, IPZ59_15615, IPZ59_15620), as in step 1 of module M00007.
Step 9: D-Fructose 6-phosphate <=> alpha-D-Glucose 6-phosphate. Reaction R13199 (pgi), as in step 2 of module M00001.
Step 10: alpha-D-Glucose 6-phosphate <=> beta-D-Glucose 6-phosphate (R02739, EC 5.3.1.9). Catalysed by glucose-6-phosphate isomerase: pgi.

Menaquinone biosynthesis, chorismate (+ polyprenyl-PP) => menaquinol (module M00116, partly present)
Step 1: Chorismate <=> Isochorismate (R01717, EC 5.4.4.2). Catalysed by isochorismate synthase: IPZ59_10255.
Step 2: Isochorismate <=> 2-Succinyl-5-enolpyruvyl-6-hydroxy-3-cyclohexene-1-carboxylate. Isochorismate + 2-Oxoglutarate <=> 2-Succinyl-5-enolpyruvyl-6-hydroxy-3-cyclohexene-1-carboxylate + CO2 (R08165, EC 2.2.1.9). Catalysed by 2-succinyl-5-enolpyruvyl-6-hydroxy-3-cyclohexene-1-carboxylate synthase: menD (IPZ59_10250).
Step 3: 2-Succinyl-5-enolpyruvyl-6-hydroxy-3-cyclohexene-1-carboxylate <=> (1R,6R)-6-Hydroxy-2-succinylcyclohexa-2,4-diene-1-carboxylate. Reaction R08166. No gene is listed for this step.
Step 4: (1R,6R)-6-Hydroxy-2-succinylcyclohexa-2,4-diene-1-carboxylate <=> 2-Succinylbenzoate. 2-Succinylbenzoate + H2O <=> (1R,6R)-6-Hydroxy-2-succinylcyclohexa-2,4-diene-1-carboxylate (R04031, EC 4.2.1.113). Catalysed by o-succinylbenzoate synthase: IPZ59_14710.
Step 5: 2-Succinylbenzoate <=> 2-Succinylbenzoyl-CoA. ATP + 2-Succinylbenzoate + CoA <=> AMP + Diphosphate + 2-Succinylbenzoyl-CoA (R04030, EC 6.2.1.26). Catalysed by o-succinylbenzoate---CoA ligase: IPZ59_17545.
Step 6: 2-Succinylbenzoyl-CoA <=> 1,4-Dihydroxy-2-naphthoyl-CoA. 2-Succinylbenzoyl-CoA <=> 1,4-Dihydroxy-2-naphthoyl-CoA + H2O (R07263, EC 4.1.3.36). Catalysed by naphthoate synthase: IPZ59_17540.
Step 7: 1,4-Dihydroxy-2-naphthoyl-CoA <=> 1,4-Dihydroxy-2-naphthoate. 1,4-Dihydroxy-2-naphthoyl-CoA + H2O <=> 1,4-Dihydroxy-2-naphthoate + CoA (R07262, EC 3.1.2.28). Catalysed by 1,4-dihydroxy-2-naphthoyl-CoA hydrolase: IPZ59_10260.
Step 8: 1,4-Dihydroxy-2-naphthoate + all-trans-Polyprenyl diphosphate <=> Demethylmenaquinol. all-trans-Polyprenyl diphosphate + 1,4-Dihydroxy-2-naphthoate <=> Demethylmenaquinol + Diphosphate + CO2 (R10757, EC 2.5.1.74). Catalysed by 1,4-dihydroxy-2-naphthoate polyprenyltransferase: IPZ59_11465.
Step 9: Demethylmenaquinol <=> Menaquinol. Demethylmenaquinol + S-Adenosyl-L-methionine <=> Menaquinol + S-Adenosyl-L-homocysteine (R09736, EC 2.1.1.163). Catalysed by demethylmenaquinone methyltransferase / 2-methoxy-6-polyprenyl-1,4-benzoquinol methylase: ubiE (IPZ59_08790).

C5 isoprenoid biosynthesis, non-mevalonate pathway (module M00096, partly present)
Step 1: D-Glyceraldehyde 3-phosphate + Pyruvate <=> 1-Deoxy-D-xylulose 5-phosphate. Pyruvate + D-Glyceraldehyde 3-phosphate <=> 1-Deoxy-D-xylulose 5-phosphate + CO2 (R05636, EC 2.2.1.7). Catalysed by 1-deoxy-D-xylulose-5-phosphate synthase: IPZ59_03325.
Step 2: 1-Deoxy-D-xylulose 5-phosphate <=> 2-C-Methyl-D-erythritol 4-phosphate. 2-C-Methyl-D-erythritol 4-phosphate + NADP+ <=> 1-Deoxy-D-xylulose 5-phosphate + NADPH + H+ (R05688, EC 1.1.1.267). Catalysed by 1-deoxy-D-xylulose-5-phosphate reductoisomerase: IPZ59_09995.
Step 3: 2-C-Methyl-D-erythritol 4-phosphate <=> 4-(Cytidine 5'-diphospho)-2-C-methyl-D-erythritol. 2-C-Methyl-D-erythritol 4-phosphate + CTP <=> 4-(Cytidine 5'-diphospho)-2-C-methyl-D-erythritol + Diphosphate (R05633, EC 2.7.7.60). Catalysed by 2-C-methyl-D-erythritol 4-phosphate cytidylyltransferase: IPZ59_01370.
Step 4: 4-(Cytidine 5'-diphospho)-2-C-methyl-D-erythritol <=> 2-Phospho-4-(cytidine 5'-diphospho)-2-C-methyl-D-erythritol. 4-(Cytidine 5'-diphospho)-2-C-methyl-D-erythritol + ATP <=> 2-Phospho-4-(cytidine 5'-diphospho)-2-C-methyl-D-erythritol + ADP (R05634, EC 2.7.1.148). Catalysed by 4-diphosphocytidyl-2-C-methyl-D-erythritol kinase: IPZ59_02440.
Step 5: 2-Phospho-4-(cytidine 5'-diphospho)-2-C-methyl-D-erythritol <=> 2-C-Methyl-D-erythritol 2,4-cyclodiphosphate. 2-Phospho-4-(cytidine 5'-diphospho)-2-C-methyl-D-erythritol <=> 2-C-Methyl-D-erythritol 2,4-cyclodiphosphate + CMP (R05637, EC 4.6.1.12). Catalysed by 2-C-methyl-D-erythritol 2,4-cyclodiphosphate synthase: IPZ59_07800.
Step 6: 2-C-Methyl-D-erythritol 2,4-cyclodiphosphate <=> 1-Hydroxy-2-methyl-2-butenyl 4-diphosphate. 2-C-Methyl-D-erythritol 2,4-cyclodiphosphate + 2 Reduced ferredoxin <=> 1-Hydroxy-2-methyl-2-butenyl 4-diphosphate + H2O + 2 Oxidized ferredoxin (R08689, EC 1.17.7.1). Catalysed by (E)-4-hydroxy-3-methylbut-2-enyl-diphosphate synthase: ispG (IPZ59_10490). Alternatively: 1-Hydroxy-2-methyl-2-butenyl 4-diphosphate + H2O + Oxidized flavodoxin <=> 2-C-Methyl-D-erythritol 2,4-cyclodiphosphate + Reduced flavodoxin (R10859, EC 1.17.7.3). Catalysed by (E)-4-hydroxy-3-methylbut-2-enyl-diphosphate synthase: ispG.
Step 7: 1-Hydroxy-2-methyl-2-butenyl 4-diphosphate <=> Isopentenyl diphosphate. 1-Hydroxy-2-methyl-2-butenyl 4-diphosphate + 2 Reduced ferredoxin + 2 H+ <=> Isopentenyl diphosphate + 2 Oxidized ferredoxin + H2O (R05884, EC 1.17.7.4). Catalysed by 4-hydroxy-3-methylbut-2-en-1-yl diphosphate reductase: IPZ59_01770, IPZ59_03510.
Step 8: Isopentenyl diphosphate <=> Dimethylallyl diphosphate. Reaction R01123. No gene is listed for this step.

Leucine degradation, leucine => acetoacetate + acetyl-CoA (module M00036, partly present)
Step 1: L-Leucine <=> 4-Methyl-2-oxopentanoate. L-Leucine + 2-Oxoglutarate <=> 4-Methyl-2-oxopentanoate + L-Glutamate (R01090, EC 2.6.1.42). Catalysed by branched-chain amino acid aminotransferase: IPZ59_10935, IPZ59_18570.
Step 2: 4-Methyl-2-oxopentanoate + Enzyme N6-(lipoyl)lysine => [Dihydrolipoyllysine-residue (2-methylpropanoyl)transferase] S-(3-methylbutanoyl)dihydrolipoyllysine. 4-Methyl-2-oxopentanoate + Thiamin diphosphate <=> 3-Methyl-1-hydroxybutyl-ThPP + CO2 (R07601, EC 1.2.4.4). Catalysed by 2-oxoisovalerate dehydrogenase E1 component: IPZ59_02160. Then: 3-Methyl-1-hydroxybutyl-ThPP + Enzyme N6-(lipoyl)lysine <=> [Dihydrolipoyllysine-residue (2-methylpropanoyl)transferase] S-(3-methylbutanoyl)dihydrolipoyllysine + Thiamin diphosphate (R07602, EC 1.2.4.4). Catalysed by 2-oxoisovalerate dehydrogenase E1 component: IPZ59_02160.
Step 3: [Dihydrolipoyllysine-residue (2-methylpropanoyl)transferase] S-(3-methylbutanoyl)dihydrolipoyllysine <=> 3-Methylbutanoyl-CoA + Enzyme N6-(dihydrolipoyl)lysine. Reaction R04097. No gene is listed for this step.
Step 4: Enzyme N6-(dihydrolipoyl)lysine <=> Enzyme N6-(lipoyl)lysine. Reaction R07618 (lpdA), as in step 6 of module M00009.
Step 5: From the product of step 3: 3-Methylbutanoyl-CoA <=> 3-Methylcrotonyl-CoA. 3-Methylbutanoyl-CoA + FAD <=> 3-Methylcrotonyl-CoA + FADH2 (R04095, EC 1.3.8.7). Catalysed by acyl-CoA dehydrogenase: IPZ59_15780.
Step 6: 3-Methylcrotonyl-CoA <=> 3-Methylglutaconyl-CoA. ATP + 3-Methylcrotonyl-CoA + HCO3- <=> ADP + Orthophosphate + 3-Methylglutaconyl-CoA (R04138, EC 6.4.1.4). Catalysed by 3-methylcrotonyl-CoA carboxylase beta subunit: IPZ59_18045.
Step 7: 3-Methylglutaconyl-CoA <=> (S)-3-Hydroxy-3-methylglutaryl-CoA. Reaction R02085. No gene is listed for this step.
Step 8: (S)-3-Hydroxy-3-methylglutaryl-CoA <=> Acetoacetate. (S)-3-Hydroxy-3-methylglutaryl-CoA <=> Acetyl-CoA + Acetoacetate (R01360, EC 4.1.3.4). Catalysed by hydroxymethylglutaryl-CoA lyase: IPZ59_16700.

KDO2-lipid A biosynthesis, Raetz pathway, LpxL-LpxM type (module M00060, partly present)
Step 1: UDP-N-acetyl-alpha-D-glucosamine <=> UDP-3-O-(3-hydroxytetradecanoyl)-N-acetylglucosamine. (3R)-3-Hydroxytetradecanoyl-[acyl-carrier protein] + UDP-N-acetyl-alpha-D-glucosamine <=> Acyl-carrier protein + UDP-3-O-(3-hydroxytetradecanoyl)-N-acetylglucosamine (R04567, EC 2.3.1.129). Catalysed by UDP-N-acetylglucosamine acyltransferase: lpxA (IPZ59_20135).
Step 2: UDP-3-O-(3-hydroxytetradecanoyl)-N-acetylglucosamine <=> UDP-3-O-(3-hydroxytetradecanoyl)-D-glucosamine. UDP-3-O-(3-hydroxytetradecanoyl)-N-acetylglucosamine + H2O <=> UDP-3-O-(3-hydroxytetradecanoyl)-D-glucosamine + Acetate (R04587, EC 3.5.1.108). Catalysed by UDP-3-O-[3-hydroxymyristoyl] N-acetylglucosamine deacetylase / 3-hydroxyacyl-[acyl-carrier-protein] dehydratase: IPZ59_20130.
Step 3: UDP-3-O-(3-hydroxytetradecanoyl)-D-glucosamine <=> UDP-2,3-bis(3-hydroxytetradecanoyl)glucosamine. UDP-3-O-(3-hydroxytetradecanoyl)-D-glucosamine + (3R)-3-Hydroxytetradecanoyl-[acyl-carrier protein] <=> UDP-2,3-bis(3-hydroxytetradecanoyl)glucosamine + Acyl-carrier protein (R04550, EC 2.3.1.191). Catalysed by UDP-3-O-[3-hydroxymyristoyl] glucosamine N-acyltransferase: lpxD (IPZ59_20125).
Step 4: UDP-2,3-bis(3-hydroxytetradecanoyl)glucosamine <=> Lipid X. UDP-2,3-bis(3-hydroxytetradecanoyl)glucosamine + H2O <=> UMP + Lipid X (R04549, EC 3.6.1.54). Catalysed by UDP-2,3-diacylglucosamine hydrolase: IPZ59_19970.
Step 5: UDP-2,3-bis(3-hydroxytetradecanoyl)glucosamine + Lipid X <=> Lipid A disaccharide. UDP-2,3-bis(3-hydroxytetradecanoyl)glucosamine + Lipid X <=> UDP + Lipid A disaccharide (R04606, EC 2.4.1.182). Catalysed by lipid-A-disaccharide synthase: lpxB (IPZ59_00765).
Step 6: Lipid A disaccharide <=> 2,3,2'3'-Tetrakis(3-hydroxytetradecanoyl)-D-glucosaminyl-1,6-beta-D-glucosamine 1,4'-bisphosphate. ATP + Lipid A disaccharide <=> ADP + 2,3,2'3'-Tetrakis(3-hydroxytetradecanoyl)-D-glucosaminyl-1,6-beta-D-glucosamine 1,4'-bisphosphate (R04657, EC 2.7.1.130). Catalysed by tetraacyldisaccharide 4'-kinase: lpxK (IPZ59_10285).
Step 7: 2,3,2'3'-Tetrakis(3-hydroxytetradecanoyl)-D-glucosaminyl-1,6-beta-D-glucosamine 1,4'-bisphosphate <=> 3-Deoxy-D-manno-octulosonyl-lipid IV(A). Reaction R04658. No gene is listed for this step.
Step 8: 3-Deoxy-D-manno-octulosonyl-lipid IV(A) <=> KDO2-lipid IVA. Reaction R05074. No gene is listed for this step.
Step 9: KDO2-lipid IVA <=> Lauroyl-KDO2-lipid IV(A). Dodecanoyl-[acyl-carrier protein] + KDO2-lipid IVA <=> Lauroyl-KDO2-lipid IV(A) + Acyl-carrier protein (R05146, EC 2.3.1.241). Catalysed by Kdo2-lipid IVA lauroyltransferase/acyltransferase: IPZ59_02530.
Step 10: Lauroyl-KDO2-lipid IV(A) <=> KDO2-lipid A. Reaction R05075. No gene is listed for this step.

Siroheme biosynthesis, glutamyl-tRNA => siroheme (module M00846, partly present)
Step 1: L-Glutamyl-tRNA(Glu) <=> (S)-4-Amino-5-oxopentanoate. Reaction R04109 (IPZ59_10520), as in step 2 of module M00121.
Step 2: (S)-4-Amino-5-oxopentanoate <=> 5-Aminolevulinate. Reaction R02272 (hemL), as in step 3 of module M00121.
Step 3: 5-Aminolevulinate <=> Porphobilinogen. Reaction R00036 (hemB), as in step 4 of module M00121.
Step 4: Porphobilinogen <=> Hydroxymethylbilane. Reaction R00084 (hemC), as in step 5 of module M00121.
Step 5: Hydroxymethylbilane <=> Uroporphyrinogen III. Reaction R03165 (IPZ59_06565), as in step 6 of module M00121.
Step 6: Uroporphyrinogen III <=> Precorrin 2. 2 S-Adenosyl-L-methionine + Uroporphyrinogen III <=> 2 S-Adenosyl-L-homocysteine + Precorrin 2 (R03194, EC 2.1.1.107). Catalysed by uroporphyrin-III C-methyltransferase: cobA (IPZ59_10080).
Step 7: Precorrin 2 <=> Sirohydrochlorin. Precorrin 2 + NAD+ <=> Sirohydrochlorin + NADH + H+ (R03947, EC 1.3.1.76). Catalysed by precorrin-2 dehydrogenase: IPZ59_10085.
Step 8: Sirohydrochlorin <=> Siroheme. Reaction R02864. No gene is listed for this step.

NAD biosynthesis, tryptophan => quinolinate => NAD (module M00912, partly present)
Step 1: L-Tryptophan <=> L-Formylkynurenine. L-Tryptophan + Oxygen <=> L-Formylkynurenine (R00678, EC 1.13.11.11). Catalysed by tryptophan 2,3-dioxygenase: IPZ59_16500.
Step 2: L-Formylkynurenine <=> L-Kynurenine. Reaction R01959. No gene is listed for this step.
Step 3: L-Kynurenine <=> 3-Hydroxy-L-kynurenine. L-Kynurenine + Oxygen + NADPH + H+ <=> 3-Hydroxy-L-kynurenine + NADP+ + H2O (R01960, EC 1.14.13.9). Catalysed by kynurenine 3-monooxygenase: IPZ59_05930.
Step 4: 3-Hydroxy-L-kynurenine <=> 3-Hydroxyanthranilate. 3-Hydroxy-L-kynurenine + H2O <=> 3-Hydroxyanthranilate + L-Alanine (R02668, EC 3.7.1.3). Catalysed by kynureninase: kynU (IPZ59_05925).
Step 5: 3-Hydroxyanthranilate <=> 2-Amino-3-carboxymuconate semialdehyde. 3-Hydroxyanthranilate + Oxygen <=> 2-Amino-3-carboxymuconate semialdehyde (R02665, EC 1.13.11.6). Catalysed by 3-hydroxyanthranilate 3,4-dioxygenase: IPZ59_05235.
Step 6: 2-Amino-3-carboxymuconate semialdehyde <=> Quinolinate. Quinolinate + H2O <=> 2-Amino-3-carboxymuconate semialdehyde (R04293). Non-enzymatic.
Step 7: Quinolinate <=> Nicotinate D-ribonucleotide. Nicotinate D-ribonucleotide + Diphosphate + CO2 <=> Quinolinate + 5-Phospho-alpha-D-ribose 1-diphosphate (R03348, EC 2.4.2.19). Catalysed by nicotinate-nucleotide pyrophosphorylase (carboxylating): nadC (IPZ59_07960).
Step 8: Nicotinate D-ribonucleotide <=> Deamino-NAD+. ATP + Nicotinate D-ribonucleotide <=> Diphosphate + Deamino-NAD+ (R03005, EC 2.7.7.18). Catalysed by nicotinate-nucleotide adenylyltransferase: IPZ59_02510.
Step 9: Deamino-NAD+ <=> NAD+. ATP + Deamino-NAD+ + L-Glutamine + H2O <=> AMP + Diphosphate + NAD+ + L-Glutamate (R00257, EC 6.3.5.1). Catalysed by NAD+ synthase (glutamine-hydrolysing): nadE (IPZ59_17680).
